Organism: Homo sapiens
Category: Metabolic

Summary
A triglyceride (TG, triacylglycerol, TAG, or triacylglyceride) is an ester derived from glycerol and three fatty acids. Triglycerides are the main constituents of body fat in humans and other animals, as well as vegetable fat. They are also present in the blood to enable the bidirectional transference of adipose fat and blood glucose from the liver, and are a major component of human skin oils. (Wikipedia) De novo biosynthesis of triglycerides is also known as the phosphatidic acid pathway, and it is mainly associated with the liver and adipose tissue. All membrane-localized enzymes are coloured dark green in the image. First, dihydroxyacetone phosphate (or glycerone phosphate) from glycolysis is used by the cytosolic enzyme glycerol-3-phosphate dehydrogenase [NAD(+)] to synthesize sn-glycerol 3-phosphate. Second, the mitochondrial outer membrane enzyme glycerol-3-phosphate acyltransferase esterifies an acyl-group to the sn-1 position of sn-glycerol 3-phosphate to form 1-acyl-sn-glycerol 3-phosphate (lysophosphatidic acid or LPA). The next three steps are localized to the endoplasmic reticulum membrane. The enzyme 1-acyl-sn-glycerol-3-phosphate acyltransferase converts LPA into phosphatidic acid (1,2-diacyl-sn-glycerol 3-phosphate) by esterifying an acyl-group to the sn-2 position of the glycerol backbone. Next, magnesium-dependent phosphatidate phosphatase catalyzes the conversion of phosphatidic acid into diacylglycerol. Last, the enzyme diacylglycerol O-acyltransferase synthesizes triacylglycerol from diacylglycerol and a fatty acyl-CoA.

Steps
1. NADH + Dihydroxyacetone phosphate + Hydrogen Ion => NAD + Glycerol 3-phosphate; catalyst: Glycerol-3-phosphate dehydrogenase [NAD(+)], cytoplasmic (GPD1)
2. Gondoyl-CoA + Glycerol 3-phosphate => Coenzyme A + LPA(20:1(11Z)/0:0); catalyst: Glycerol-3-phosphate acyltransferase 1, mitochondrial (GPAM)
3. LPA(20:1(11Z)/0:0) + Arachidonyl-CoA => Coenzyme A + PA(20:1(11Z)/20:4(5Z,8Z,11Z,14Z)); catalyst: 1-acyl-sn-glycerol-3-phosphate acyltransferase alpha (AGPAT1)
4. Water + PA(20:1(11Z)/20:4(5Z,8Z,11Z,14Z)) => DG(20:1(11Z)/20:4(5Z,8Z,11Z,14Z)/0:0) + Phosphate; catalyst: Phosphatidate phosphatase LPIN1 (LPIN1)
5. DG(20:1(11Z)/20:4(5Z,8Z,11Z,14Z)/0:0) + Erucoyl-CoA => Coenzyme A + TG(20:1(11Z)/20:4(5Z,8Z,11Z,14Z)/22:1(13Z)); catalyst: Diacylglycerol O-acyltransferase 1 (DGAT1)

Linked pathways
Glycolysis via Dihydroxyacetone phosphate

Proteins
Glycerol-3-phosphate acyltransferase 1, mitochondrial (GPAM, Q9HCL2); Glycerol-3-phosphate dehydrogenase [NAD(+)], cytoplasmic (GPD1, P21695); 1-acyl-sn-glycerol-3-phosphate acyltransferase alpha (AGPAT1, Q99943); Diacylglycerol O-acyltransferase 1 (DGAT1, O75907); Phosphatidate phosphatase LPIN1 (LPIN1, Q14693)

Metabolites
Arachidonyl-CoA; Coenzyme A; DG(20:1(11Z)/20:4(5Z,8Z,11Z,14Z)/0:0); Dihydroxyacetone phosphate; Erucoyl-CoA; Glycerol 3-phosphate; Gondoyl-CoA; Hydrogen Ion; LPA(20:1(11Z)/0:0); NAD; NADH; PA(20:1(11Z)/20:4(5Z,8Z,11Z,14Z)); Phosphate; TG(20:1(11Z)/20:4(5Z,8Z,11Z,14Z)/22:1(13Z)); Water

References
PMID 18238778, PMID 21873652, PMID 16214399, PMID 8944226, PMID 24549054, PMID 7772607, PMID 14702039, PMID 17974005

Pathway: De Novo Triacylglycerol Biosynthesis TG(20:1(11Z)/20:4(5Z,8Z,11Z,14Z)/22:1(13Z)) (SMP0022837, PW023712)